A KEGG organism pathway
Organism: Actinomyces sp. HMT897 (Prokaryotes > Bacteria > Actinomycetota > Actinomyces)
Genes are placed on KEGG's reference pathway by orthology. The organism may not use every step.
Only part of this genome's gene assignments is listed here.

[Genes]
* JJJ15_02685: endonuclease\/exonuclease\/phosphatase family protein [K01142; EC 3.1.11.2]
* JJJ15_08790: exodeoxyribonuclease III [K01142; EC 3.1.11.2]
* ligA (JJJ15_10140): (GenBank) NAD-dependent DNA ligase LigA [K01972; EC 6.5.1.2]
* polA (JJJ15_01150): (GenBank) DNA polymerase I [K02335; EC 2.7.7.7]
* JJJ15_03990: A\/G-specific adenine glycosylase [K03575; EC 3.2.2.31]
* JJJ15_07905: uracil-DNA glycosylase [K03648; EC 3.2.2.27]
* JJJ15_12560: DNA-3-methyladenine glycosylase [K03652; EC 3.2.2.21]
* JJJ15_10715: Fpg\/Nei family DNA glycosylase [K05522; EC 3.2.2.-, 4.2.99.18]
* mutM (JJJ15_02185): (GenBank) bifunctional DNA-formamidopyrimidine glycosylase\/DNA-(apurinic or apyrimidinic site) lyase [K10563; EC 3.2.2.23, 4.2.99.18]
* nth (JJJ15_05395): (GenBank) endonuclease III [K10773; EC 3.2.2.-, 4.2.99.18]

Name of this pathway: Base excision repair - Actinomyces sp. HMT897
KEGG pathway acth03410
Class: Genetic Information Processing > Replication and repair
